One subsystem of cl2-3a_transposed_filled_constrained (YahyaFarooqi/AntiGEM), a genome-scale metabolic model of Bacillus subtilis subsp. subtilis str. 168: 7 reactions and 6 genes.
The model file names no subsystems; reactions are grouped by the subsystem or pathway that their identifiers have in BiGG, VMH, KEGG or MetaCyc, so a group may be only a fragment of its pathway.

reaction | equation | compartment | EC | gene rule | PMID
Cytosine 5 methyltransferase | 5-Methylcytosine + S-Adenosyl-L-homocysteine + H+ => S-Adenosyl-L-methionine + Cytosine | cytosol | 2.1.1.37 | mtbP [BSU20250] | -
Homoserine O-succinyltransferase | L-Homoserine + Succinyl-CoA => CoA + O-Succinyl-L-homoserine | cytosol | 2.3.1.46 | metAA [BSU21910] | -
O succinylhomoserine lyase  H2S | Hydrogen sulfide + O-Succinyl-L-homoserine => L-Homocysteine + Succinate | cytosol | 2.5.1.48, 2.5.1.- | metI [BSU11870] | -
Cystathionine beta synthase | L-Homocysteine + L-Serine => L-Cystathionine + H2O | cytosol | 4.2.1.22 | mccA [BSU27260] | -
Cystathionine g lyase | L-Cystathionine + H2O => 2-Oxobutanoate + L-Cysteine + Ammonium | cytosol | 4.4.1.1 | mccB [BSU27250] | -
Methionine synthase | 5-Methyltetrahydrofolate + L-Homocysteine => H+ + L-Methionine + 5,6,7,8-Tetrahydrofolate | cytosol | 2.1.1.13 | metE [BSU13180] | -
O succinylhomoserine lyase  elimination   reversible | H2O + O-Succinyl-L-homoserine => 2-Oxobutanoate + H+ + Ammonium + Succinate | cytosol | 4.2.99.9, 2.5.1.48 | metI [BSU11870] | -

Subsystem: Methionine Metabolism